Valine, leucine and isoleucine biosynthesis in Microcystis aeruginosa PCC 7005
Subsystem of Microcystis_aeruginosa_PCC_7005_net_KBase_model (jackmeersman/ComputationalBiologyResearch), a genome-scale metabolic model of Microcystis aeruginosa PCC 7005. It holds 10 reactions and 9 genes.
The model file names no subsystems; reactions are grouped by the subsystem or pathway that their identifiers have in BiGG, VMH, KEGG or MetaCyc, so a group may be only a fragment of its pathway.

1. acetyl CoA 3 methyl 2 oxobutanoate C acetyltransferase thioester hydrolysing carboxymethyl forming (rxn00902_c0), EC 2.3.3.13, 4.1.3.12
   H2O + Acetyl-CoA + 3-Methyl-2-oxobutanoate => CoA + H+ + 2-Isopropylmalate  (cytosol_0)
   Genes: kb|g.215702.CDS.1354 or kb|g.215702.CDS.4537

2. 2-Isopropylmalate hydro-lyase (rxn02789_c0), EC 4.2.1.33
   2-Isopropylmalate <=> H2O + 2-Isopropylmaleate  (cytosol_0)
   Genes: ((kb|g.215702.CDS.3492)) or ((kb|g.215702.CDS.483 or kb|g.215702.CDS.1138)) or ((kb|g.215702.CDS.3492) and (kb|g.215702.CDS.1138 or kb|g.215702.CDS.483))

3. 3-Isopropylmalate hydro-lyase (rxn02811_c0), EC 4.2.1.33
   3-Isopropylmalate <=> H2O + 2-Isopropylmaleate  (cytosol_0)
   Genes: ((kb|g.215702.CDS.3492)) or ((kb|g.215702.CDS.483 or kb|g.215702.CDS.1138)) or ((kb|g.215702.CDS.1138 or kb|g.215702.CDS.483) and (kb|g.215702.CDS.3492))

4. (S)-2-Aceto-2-hydroxybutanoate:NADP+ oxidoreductase (isomerizing) (rxn03436_c0), EC 1.1.1.86, 5.4.99.3
   2-Aceto-2-hydroxybutanoate <=> (R)-3-Hydroxy-3-methyl-2-oxopentanoate  (cytosol_0)
   Genes: ((kb|g.215702.CDS.4049)) or ((kb|g.215702.CDS.4049))

5. 2 3 Dihydroxy 3 methylpentanoate NADP oxidoreductase isomerizing (rxn03435_c0), EC 1.1.1.86
   NADP + 2,3-Dihydroxy-3-methylvalerate <=> NADPH + H+ + (R)-3-Hydroxy-3-methyl-2-oxopentanoate  (cytosol_0)
   Genes: ((kb|g.215702.CDS.4049)) or ((kb|g.215702.CDS.4049))

6. 3-Isopropylmalate:NAD+ oxidoreductase (rxn03062_c0), EC 1.1.1.85
   NAD + 3-Isopropylmalate <=> NADH + H+ + 2-isopropyl-3-oxosuccinate  (cytosol_0)
   Genes: ((kb|g.215702.CDS.649 or kb|g.215702.CDS.1366)) or ((kb|g.215702.CDS.649 or kb|g.215702.CDS.1366))

7. 2-Oxo-4-methyl-3-carboxypentanoate decarboxylation (rxn01208_c0)
   H+ + 2-isopropyl-3-oxosuccinate => CO2 + 4MOP  (cytosol_0)
   Genes: kb|g.215702.CDS.1366 or kb|g.215702.CDS.649

8. 2 3 Dihydroxy 3 methylpentanoate hydro lyase (rxn03437_c0), EC 4.2.1.9
   2,3-Dihydroxy-3-methylvalerate => H2O + 3MOP  (cytosol_0)
   Genes: kb|g.215702.CDS.3531

9. 2R 3S 3 methylmalate NAD oxidoreductase (rxn00735_c0), EC 1.1.1.85
   NADH + CO2 + 2-Oxobutyrate <=> NAD + D-erythro-3-Methylmalate  (cytosol_0)
   Genes: kb|g.215702.CDS.1366 or kb|g.215702.CDS.649

10. 2 3 Dihydroxy 3 methylbutanoate NADP oxidoreductase isomerizing (rxn03068_c0), EC 1.1.1.86
   NADP + 2,3-Dihydroxy-isovalerate <=> NADPH + H+ + 2-Oxo-3-hydroxyisovalerate  (cytosol_0)
   Genes: ((kb|g.215702.CDS.4049)) or ((kb|g.215702.CDS.4049))